Model Exported from COBRA Toolbox (emilpaulitz/PCM): Vitamin B6 metabolism
Organism: Arabidopsis thaliana
9 reactions and 3 genes.

1. pyridoxamine-5'-phosphate:oxygen oxidoreductase (deaminating) (R00277), EC 1.4.3.5
   H2O, water + O2, oxygen + H+, proton + Pyridoxamine phosphate => Ammonia + Hydrogen peroxide + Pyridoxal phosphate  (chloroplast)
   Genes: PPOX [At5g49970]
   Note: Imported from aragem model, gpr from Uniprot

2. pyridoxal-5'-phosphate phosphohydrolase (R00173), EC 3.1.3.74
   H2O, water + Pyridoxal phosphate <=> Orthophosphate + 2 H+, proton + Pyridoxal  (chloroplast)
   Genes: AT2G33255 [At2g33255]

3. pyridoxine:NADP+ 4-oxidoreductase (R01708), EC 1.1.1.65
   NADP+ + Pyridoxine <=> NADPH + H+, proton + Pyridoxal  (chloroplast)
   Genes: PLR1 [At5g53580]
   Note: Imported from aragem model, gpr from Uniprot

4. ATP:pyridoxal 5'-phosphotransferase (R00174), EC 2.7.1.35
   Adenosine 5-triphosphate + H+, proton + Pyridoxal => Adenosine 5-diphosphate + Pyridoxal phosphate  (chloroplast)
   Note: Imported from aragem model, gpr from Uniprot

5. ATP:pyridoxine 5'-phosphotransferase (R01909), EC 2.7.1.35
   Adenosine 5-triphosphate + H+, proton + Pyridoxine => Adenosine 5-diphosphate + Pyridoxine phosphate  (chloroplast)
   Note: Imported from aragem model, gpr from Uniprot

6. pyridoxine 5'-phosphate:oxygen oxidoreductase (R00278), EC 1.4.3.5
   O2, oxygen + Pyridoxine phosphate => Hydrogen peroxide + Pyridoxal phosphate  (chloroplast)
   Genes: PPOX [At5g49970]
   Note: Imported from aragem model, gpr from Uniprot

7. pyridoxine-5'-phosphate phosphohydrolase (R01911), EC 3.1.3.74
   H2O, water + Pyridoxine phosphate => Orthophosphate + 2 H+, proton + Pyridoxine  (chloroplast)
   Note: Imported from aragem model, gpr from Uniprot

8. ATP:pyridoxal 5'-phosphotransferase (R02493), EC 2.7.1.35
   Adenosine 5-triphosphate + H+, proton + Pyridoxamine => Adenosine 5-diphosphate + Pyridoxamine phosphate  (chloroplast)
   Note: Imported from aragem model, gpr from Uniprot

9. pyridoxamine:oxygen oxidoreductase (deaminating) (R01710), EC 1.4.3.5
   H2O, water + O2, oxygen + H+, proton + Pyridoxamine <=> Ammonia + Hydrogen peroxide + Pyridoxal  (chloroplast)
   Genes: PPOX [At5g49970]

Genes: PPOX, PLR1, AT2G33255